One subsystem of MALME_3M (SysBioChalmers/EnzymeConstrained_humanModels), a genome-scale metabolic model of Homo sapiens: 30 reactions and 6 genes.

- acetyl-[ACP] + malonyl-[ACP] → [ACP] + acetoacetyl-[ACP] + CO2 in the cytosol. HMR_2152 (EC 2.3.1.85, 2.3.1.179), encoded by OXSM or FASN. PMID 11750882, 4452359, 6137188, 7567999, 7834997, 8962082.
- acetoacetyl-[ACP] + H+ + NADPH → (R)-3-hydroxybutanoyl-[ACP] + NADP+ in the cytosol. HMR_2153 (EC 2.3.1.85, 2.3.1.86, 1.1.1.100), encoded by FASN. PMID 11750882, 4452359, 6137188, 7567999, 7834997, 8962082.
- (R)-3-hydroxybutanoyl-[ACP] → but-2-enoyl-[ACP] + H2O in the cytosol. HMR_2154 (EC 2.3.1.85, 4.2.1.59), encoded by FASN. PMID 6137188, 8962082.
- but-2-enoyl-[ACP] + H+ + NADPH → butyryl-[ACP] + NADP+ in the cytosol. HMR_2155 (EC 2.1.3.85, 1.3.1.39), encoded by PECR or MECR or FASN.
- butyryl-[ACP] + malonyl-[ACP] → [ACP] + 3-oxohexanoyl-[ACP] + CO2 in the cytosol. HMR_2156 (EC 2.3.1.85, 2.3.1.41, 2.3.1.179), encoded by OXSM or FASN. PMID 11750882, 4452359, 6137188, 7567999, 7834997, 8962082.
- 3-oxohexanoyl-[ACP] + H+ + NADPH → D-3-hydroxyhexanoyl-[ACP] + NADP+ in the cytosol. HMR_2157 (EC 2.3.1.85, 2.3.1.86, 1.1.1.100), encoded by FASN. PMID 11750882, 4452359, 6137188, 7567999, 7834997, 8962082.
- D-3-hydroxyhexanoyl-[ACP] → (2E)-hexenoyl-[ACP] + H2O in the cytosol. HMR_2158 (EC 2.3.1.85, 4.2.1.59), encoded by FASN. PMID 7567999.
- (2E)-hexenoyl-[ACP] + H+ + NADPH → hexanoyl-[ACP] + NADP+ in the cytosol. HMR_2159 (EC 2.3.1.85, 1.3.1.39), encoded by FASN. PMID 7567999.
- hexanoyl-[ACP] + malonyl-[ACP] → [ACP] + 3-oxooctanoyl-[ACP] + CO2 in the cytosol. HMR_2160 (EC 2.3.1.85, 2.3.1.41, 2.3.1.179), encoded by OXSM or FASN. PMID 11750882, 4452359, 6137188, 7567999, 7834997, 8962082.
- 3-oxooctanoyl-[ACP] + H+ + NADPH → (R)-3-hydroxyoctanoyl-[ACP] + NADP+ in the cytosol. HMR_2161 (EC 2.3.1.85, 2.3.1.86, 1.1.1.100), encoded by FASN. PMID 11750882, 4452359, 6137188, 7567999, 7834997, 8962082.
- (R)-3-hydroxyoctanoyl-[ACP] → (2E)-octenoyl-[ACP] + H2O in the cytosol. HMR_2162 (EC 2.3.1.85, 4.2.1.59), encoded by FASN. PMID 7567999.
- (2E)-octenoyl-[ACP] + H+ + NADPH → NADP+ + octanoyl-[ACP] in the cytosol. HMR_2163 (EC 2.3.1.85, 1.3.1.39), encoded by FASN. PMID 7567999.
- malonyl-[ACP] + octanoyl-[ACP] → [ACP] + 3-oxodecanoyl-[ACP] + CO2 in the cytosol. HMR_2164 (EC 2.3.1.85, 2.3.1.41, 2.3.1.179), encoded by OXSM or FASN. PMID 11750882, 4452359, 6137188, 7567999, 7834997, 8962082.
- 3-oxodecanoyl-[ACP] + H+ + NADPH → (R)-3-hydroxydecanoyl-[ACP] + NADP+ in the cytosol. HMR_2165 (EC 2.3.1.85, 2.3.1.86, 1.1.1.100), encoded by FASN. PMID 11750882, 4452359, 6137188, 7567999, 7834997, 8962082.
- (R)-3-hydroxydecanoyl-[ACP] → (2E)-decenoyl-[ACP] + H2O in the cytosol. HMR_2166 (EC 2.3.1.85, 4.2.1.59), encoded by FASN. PMID 7567999.
- (2E)-decenoyl-[ACP] + H+ + NADPH → decanoyl-[ACP] + NADP+ in the cytosol. HMR_2167 (EC 2.3.1.85, 1.3.1.39), encoded by FASN. PMID 7567999.
- decanoyl-[ACP] + malonyl-[ACP] → [ACP] + 3-oxododecanoyl-[ACP] + CO2 in the cytosol. HMR_2168 (EC 2.3.1.85, 2.3.1.41, 2.3.1.179), encoded by OXSM or FASN. PMID 11750882, 4452359, 6137188, 7567999, 7834997, 8962082.
- 3-oxododecanoyl-[ACP] + H+ + NADPH → D-3-hydroxydodecanoyl-[ACP] + NADP+ in the cytosol. HMR_2169 (EC 2.3.1.85, 2.3.1.86, 1.1.1.100), encoded by FASN. PMID 11750882, 4452359, 6137188, 7567999, 7834997, 8962082.
- D-3-hydroxydodecanoyl-[ACP] → (2E)-dodecenoyl-[ACP] + H2O in the cytosol. HMR_2170 (EC 2.3.1.85, 4.2.1.59), encoded by FASN. PMID 7567999.
- (2E)-dodecenoyl-[ACP] + H+ + NADPH → dodecanoyl-[ACP] + NADP+ in the cytosol. HMR_2171 (EC 2.3.1.85, 1.3.1.39), encoded by FASN. PMID 7567999.
- dodecanoyl-[ACP] + malonyl-[ACP] → [ACP] + 3-oxotetradecanoyl-[ACP] + CO2 in the cytosol. HMR_2173 (EC 2.3.1.85, 2.3.1.41, 2.3.1.179), encoded by OXSM or FASN. PMID 11750882, 4452359, 6137188, 7567999, 7834997, 8962082.
- 3-oxotetradecanoyl-[ACP] + H+ + NADPH → HMA + NADP+ in the cytosol. HMR_2174 (EC 2.3.1.85, 2.3.1.86, 1.1.1.100), encoded by FASN. PMID 11750882, 4452359, 6137188, 7567999, 7834997, 8962082.
- HMA → (2E)-tetradecenoyl-[ACP] + H2O in the cytosol. HMR_2175 (EC 2.3.1.85, 4.2.1.59), encoded by FASN. PMID 7567999.
- (2E)-tetradecenoyl-[ACP] + H+ + NADPH → NADP+ + tetradecanoyl-[ACP] in the cytosol. HMR_2176 (EC 2.3.1.85, 1.3.1.39), encoded by FASN. PMID 7567999.
- malonyl-[ACP] + tetradecanoyl-[ACP] → [ACP] + 3-oxohexadecanoyl-[ACP] + CO2 in the cytosol. HMR_2178 (EC 2.3.1.85, 2.3.1.41, 2.3.1.179), encoded by OXSM or FASN. PMID 11750882, 4452359, 6137188, 7567999, 7834997, 8962082.
- 3-oxohexadecanoyl-[ACP] + H+ + NADPH → (R)-3-hydroxypalmitoyl-[ACP] + NADP+ in the cytosol. HMR_2179 (EC 2.3.1.85, 2.3.1.86, 1.1.1.100), encoded by FASN. PMID 11750882, 4452359, 6137188, 7567999, 7834997, 8962082.
- (R)-3-hydroxypalmitoyl-[ACP] → (2E)-hexadecenoyl-[ACP] + H2O in the cytosol. HMR_2180 (EC 2.3.1.85, 4.2.1.59), encoded by FASN. PMID 7567999.
- (2E)-hexadecenoyl-[ACP] + H+ + NADPH → hexadecanoyl-[ACP] + NADP+ in the cytosol. HMR_2181 (EC 2.3.1.85, 1.3.1.39), encoded by FASN. PMID 7567999.
- acetyl-CoA + ATP + HCO3- → ADP + H+ + malonyl-CoA + Pi in the cytosol. HMR_4156 (EC 6.4.1.2), encoded by ACACB or ACACA. PMID 7732023, 16854592, 18455495, 10677481, 16721829, 17126822, 235695, 24055, 6116153, 6116159, 6116163, 6138355, 9099716.
- acetyl-CoA + ATP + HCO3- → ADP + H+ + malonyl-CoA + Pi in the mitochondria. HMR_4295 (EC 6.4.1.2), encoded by ACACB. PMID 10677481, 16721829, 17126822, 235695, 24055, 6116153, 6116159, 6116163, 6138355, 7732023, 9099716.

Subsystem: Fatty acid biosynthesis (even-chain)